Pathway: ABC transporters - Enterobacter sp. R4-368
KEGG pathway enr02010
Organism: Enterobacter sp. R4-368 (Prokaryotes > Bacteria > Enterobacteria > Enterobacter)
Genes are placed on KEGG's reference pathway by orthology. The organism may not use every step.
Class: Environmental Information Processing > Membrane transport

The ATP-binding cassette (ABC) transporters form one of the largest known protein families, and are widespread in bacteria, archaea, and eukaryotes. They couple ATP hydrolysis to active transport of a wide variety of substrates such as ions, sugars, lipids, sterols, peptides, proteins, and drugs. The structure of a prokaryotic ABC transporter usually consists of three components; typically two integral membrane proteins each having six transmembrane segments, two peripheral proteins that bind and hydrolyze ATP, and a periplasmic (or lipoprotein) substrate-binding protein. Many of the genes for the three components form operons as in fact observed in many bacterial and archaeal genomes. On the other hand, in a typical eukaryotic ABC transporter, the membrane spanning protein and the ATP-binding protein are fused, forming a multi-domain protein with the membrane-spanning domain (MSD) and the nucleotide-binding domain (NBD).

Interactions and regulation (reference wiring, genes placed by orthology)
Key: -> activation, -| inhibition, => induced expression, =| repressed expression, --- binding, -+- dissociation, ..> indirect effect, -/- lost interaction, ... state change.
Sulfate/Thiosulfate is linked to the complex of H650_08025 [cysA] + cysW + H650_08035 [cysU] + H650_08040 [cysP] (relation type not given)
Orthophosphate is linked to the complex of H650_15090 [pstB] + pstA + pstC + H650_11285 [pstS]/H650_15105 [pstS] (relation type not given)
Nitrate/Nitrite/Cyanate is linked to the complex of H650_09955 [nrtC] + H650_09960 [nrtB] + H650_09965 [nrtA] (relation type not given)
L-Lysine/L-Arginine/L-Ornithine is linked to the complex of H650_02355 [argT]/H650_07450 [argT] + H650_07440 [hisQ] + H650_07435 [hisM] + H650_07430 [hisP] (relation type not given)
L-Glutamine is linked to the complex of H650_22765 [glnQ] + glnP + H650_22775 [glnH] (relation type not given)
Orthophosphoric monoester is linked to the complex of H650_09375 [phnC] + H650_09385 [phnE]/H650_09390 [phnE] + H650_09380 [phnD] (relation type not given)
L-Histidine is linked to the complex of H650_07430 [hisP] + H650_07440 [hisQ] + H650_07435 [hisM] + H650_07445 [hisJ] (relation type not given)
Alkanesulfonate is linked to the complex of ssuB + ssuC + H650_23505 [ssuA] (relation type not given)
L-Arginine is linked to the complex of H650_23160 [artP] + H650_23150 [artQ] + artM + H650_23155 [artI] + H650_23140 [artJ] (relation type not given)
L-Glutamate/L-Aspartate is linked to the complex of artP + H650_22075 [gltJ] + H650_22070 [gltK] + H650_22080 [gltI] (relation type not given)
Spermidine/Putrescine is linked to the complex of potA + potB + potC + potD (relation type not given)
Thiamine is linked to the complex of thiQ + thiP + tbpA (relation type not given)
Fe3+ is linked to the complex of H650_02735 [afuC] group (H650_02735 [afuC], H650_09355 [afuC], H650_11370 [afuC], H650_16290 [afuC]) + H650_02745 [afuB] group (H650_02745 [afuB], H650_09360 [afuB], H650_11375 [afuB], H650_16285 [afuB]) + H650_02740 [afuA] group (H650_02740 [afuA], H650_09365 [afuA], H650_11380 [afuA], H650_16280 [afuA]) (relation type not given)
Molybdate is linked to the complex of H650_22505 [modF] + modC + modB + modA (relation type not given)
L-Cystine is linked to the complex of H650_05340 [tcyC]/H650_16970 [tcyC] + H650_05345 [tcyB]/H650_16975 [tcyB] + H650_05355 [tcyA]/H650_16965 [tcyA] (relation type not given)
L-Amino acid is linked to the complex of artP/H650_02890 [aapP] + H650_02895 [aapM]/H650_12815 [aapM] + H650_02900 [aapQ]/H650_12810 [aapQ] + H650_02905 [aapJ]/H650_12805 [aapJ] (relation type not given)
Lipoprotein is linked to the complex of H650_24690 [lolD] + H650_24685 [lolC_E_F]/H650_24695 [lolC_E_F] (relation type not given)
Putrescine is linked to the complex of H650_23120 [potI] + potG + H650_23105 [potF] + H650_23115 [potH] (relation type not given)
Lipopolysaccharide is linked to the complex of H650_12540 [lptB] + H650_18045 [lptG] + H650_18040 [lptF] (relation type not given)
Maltose/Maltodextrin is linked to the complex of H650_06340 [malK]/H650_16815 [malK] + malG + malF + malE (relation type not given)
Betaine/Choline/L-Proline is linked to the complex of H650_09515 [proV] + H650_09520 [proW] + proX (relation type not given)
Betaine/Choline/L-Proline is linked to the complex of H650_06410 [opuA]/H650_07640 [opuA] + H650_06405 [opuBD] group (H650_06405 [opuBD], H650_06415 [opuBD], H650_07630 [opuBD], H650_07635 [opuBD]) + H650_06420 [opuC]/H650_07625 [opuC] (relation type not given)
Galactose oligosaccharide/Cyclomaltodextrin/Maltodextrin is linked to the complex of H650_06340 [malK]/H650_16815 [malK] + H650_06325 [ganQ] + H650_06330 [ganP] + H650_06335 [cycB] (relation type not given)
L-Valine/L-Leucine/L-Isoleucine is linked to the complex of livF + livG + livM + H650_13630 [livH] + H650_13635 [livK]/H650_13645 [livK] (relation type not given)
Mannitol/D-Sorbitol is linked to H650_06340 [malK]/H650_16815 [malK] (relation type not given)
D-Methionine is linked to the complex of metN group (metN, H650_10515 [metN], H650_20855 [metN], H650_21080 [metN]) + H650_10510 [metI] group (H650_10510 [metI], H650_19770 [metI], H650_20850 [metI], H650_21085 [metI]) + metQ group (metQ, H650_10505 [metQ], H650_20860 [metQ], H650_21075 [metQ]) (relation type not given)
Urea is linked to H650_22580 [urtE] (relation type not given)
Pectate/D-Galacturonate is linked to the complex of H650_10460 [togA] + H650_10455 [togN] + H650_10450 [togM] + H650_10465 [togB] (relation type not given)
Oligopeptide is linked to the complex of H650_01765 [oppF] + oppD + H650_01755 [oppC] + oppB + H650_01745 [oppA]/H650_02080 [oppA]/H650_23640 [oppA] (relation type not given)
Dipeptide/Heme/5-Aminolevulinate is linked to the complex of dppF + dppD + H650_14125 [dppC] + H650_14130 [dppB] + H650_02405 [dppA]/H650_02565 [dppA]/H650_14135 [dppA] (relation type not given)
alpha,alpha-Trehalose/Maltose is linked to H650_06340 [malK]/H650_16815 [malK] (relation type not given)
Glutathione is linked to the complex of H650_22910 [gsiA] + H650_22925 [gsiD] + H650_22920 [gsiC] + H650_22915 [gsiB] (relation type not given)
Nickel(2+) is linked to the complex of nikE + nikD + nikC + H650_13775 [nikB] + H650_13770 [nikA] (relation type not given)
Phospholipid is linked to the complex of H650_12510 [mlaF] + H650_12505 [mlaE] + H650_12495 [mlaC] + H650_12500 [mlaD] + H650_12490 [mlaB] (relation type not given)
Vitamin B12 is linked to the complex of H650_04260 [btuD] + H650_04270 [btuC] + H650_19580 [btuF] (relation type not given)
Coelichelin/Fe-enterobactin is linked to the complex of H650_21605 [fepB] + H650_21595 [fepD] + H650_21585 [fepC] + H650_21590 [fepG] (relation type not given)
Fe(III)hydroxamate is linked to the complex of H650_19550 [fhuD] + H650_19555 [fhuB] + H650_19545 [fhuC] (relation type not given)
Zinc cation is linked to the complex of znuC + znuB + H650_05015 [znuA] (relation type not given)
L-Arabinose is linked to the complex of araG + araH + H650_05250 [araF] (relation type not given)
Methyl beta-D-galactoside is linked to the complex of H650_06515 [mglA] + mglC + H650_06520 [mglB] (relation type not given)
D-Xylose is linked to the complex of H650_14290 [xylG] + H650_14295 [xylH] + xylF (relation type not given)
AI-2/D-Ribose/D-Xylose is linked to the complex of H650_15230 [rbsA]/H650_17215 [rbsA] + rbsC/H650_17210 [rbsC] + H650_15240 [rbsB]/H650_17205 [rbsB] (relation type not given)
D-Galactofuranose is linked to the complex of H650_17780 [ytfQ] + H650_17785 [ytfR] + H650_17790 [ytfT]/H650_17795 [ytfT] (relation type not given)
D-Rhamnose is linked to the complex of H650_15525 [rhaT] + H650_15515 [rhaQ] + H650_15520 [rhaP] + H650_15530 [rhaS] (relation type not given)
sn-Glycerol 3-phosphate is linked to the complex of ugpC/H650_18410 [ugpC] + H650_13595 [ugpE]/H650_18420 [ugpE] + H650_13600 [ugpA]/H650_18425 [ugpA] + H650_13605 [ugpB]/H650_18405 [ugpB] (relation type not given)

Genes
H650_08040: thiosulfate transporter subunit [K02048]
H650_15710: sulfate transporter subunit [K23163]
H650_08035: sulfate/thiosulfate transporter subunit [K02046]
cysW (H650_08030): sulfate/thiosulfate transporter permease subunit [K02047]
H650_08025: ABC transporter [K02045; EC 7.3.2.3]
H650_09965: NrtA [K15576]
H650_09960: nitrate ABC transporter permease [K15577]
H650_09955: nitrate ABC transporter ATP-binding protein [K15578; EC 7.3.2.4]
H650_23505: sulfonate ABC transporter substrate-binding protein [K15553]
ssuC (H650_23495): sulfonate ABC transporter [K15554]
ssuB (H650_23490): aliphatic sulfonate ABC transporter ATP-binding protein [K15555; EC 7.6.2.14]
modA (H650_22520): molybdenum ABC transporter substrate-binding protein [K02020]
modB (H650_22525): molybdate ABC transporter permease [K02018]
modC (H650_22530): molybdate ABC transporter ATP-binding protein [K02017; EC 7.3.2.5]
H650_22505: molybdenum ABC transporter ATP-binding protein [K05776]
H650_02740: ABC transporter substrate-binding protein [K02012]
H650_09365: iron ABC transporter substrate-binding protein [K02012]
H650_11380: iron ABC transporter substrate-binding protein [K02012]
H650_16280: ABC transporter substrate-binding protein [K02012]
H650_02745: ABC transporter permease [K02011]
H650_09360: spermidine/putrescine ABC transporter permease [K02011]
H650_11375: iron ABC transporter permease [K02011]
H650_16285: ABC transporter permease [K02011]
H650_02735: ABC transporter substrate-binding protein [K02010; EC 7.2.2.7]
H650_09355: lipase [K02010; EC 7.2.2.7]
H650_11370: amino acid ABC transporter substrate-binding protein [K02010; EC 7.2.2.7]
H650_16290: ABC transporter ATP-binding protein [K02010; EC 7.2.2.7]
tbpA (H650_19175): thiamine ABC transporter substrate-binding protein [K02064]
thiP (H650_19170): thiamine transporter membrane protein [K02063]
thiQ (H650_19165): thiamine ABC transporter ATP-binding protein [K02062; EC 7.6.2.15]
potD (H650_24725): putrescine/spermidine ABC transporter substrate-binding protein [K11069]
potC (H650_24730): putrescine/spermidine ABC transporter permease [K11070]
potB (H650_24735): putrescine/spermidine ABC transporter permease [K11071]
potA (H650_24740): putrescine/spermidine ABC transporter ATPase [K11072; EC 7.6.2.11]
H650_23105: putrescine/spermidine ABC transporter substrate-binding protein [K11073]
H650_23120: putrescine/spermidine ABC transporter permease [K11074]
H650_23115: putrescine/spermidine ABC transporter permease [K11075]
potG (H650_23110): putrescine/spermidine ABC transporter ATP-binding protein [K11076; EC 7.6.2.16]
proX (H650_09525): glycine/betaine ABC transporter substrate-binding protein [K02002]
H650_09520: glycine betaine transporter membrane protein [K02001]
H650_09515: glycine/betaine ABC transporter ATP-binding protein [K02000; EC 7.6.2.9]
H650_06420: osmoprotectant uptake system substrate-binding protein [K05845]
H650_07625: glycine/betaine ABC transporter substrate-binding protein [K05845]
H650_06405: osmoprotectant uptake system permease [K05846]
H650_06415: osmoprotectant uptake system permease [K05846]
H650_07630: ABC transporter permease [K05846]
H650_07635: ABC transporter permease [K05846]
H650_06410: ATP-binding protein [K05847; EC 7.6.2.9]
H650_07640: glycine/betaine ABC transporter ATP-binding protein [K05847; EC 7.6.2.9]
malE (H650_16810): sugar ABC transporter substrate-binding protein [K10108]
malF (H650_16805): maltose transporter membrane protein [K10109]
malG (H650_16800): maltose transporter permease [K10110]
H650_06340: sugar ABC transporter ATP-binding protein [K10111; EC 7.5.2.-]
H650_16815: sugar ABC transporter ATP-binding protein [K10111; EC 7.5.2.-]
H650_06335: cyclodextrin-binding protein [K15770]
H650_06330: arabinogalactan ABC transporter permease [K15771]
H650_06325: arabinogalactan ABC transporter permease [K15772]
H650_10465: sugar ABC transporter substrate-binding protein [K10192]
H650_10450: sugar ABC transporter permease [K10193]
H650_10455: sugar ABC transporter permease [K10194]
H650_10460: sugar ABC transporter ATP-binding protein [K10195]
H650_12495: organic solvent ABC transporter substrate-binding protein [K07323]
H650_12500: phospholipid ABC transporter substrate-binding protein [K02067]
H650_12505: ABC transporter permease [K02066]
H650_12490: sulfate transporter [K07122]
H650_12510: organic solvent ABC transporter ATP-binding protein [K02065]
H650_15240: D-ribose transporter subunit RbsB [K10439]
H650_17205: RbsB [K10439]
rbsC (H650_15235): ribose ABC transporter permease [K10440]
H650_17210: ribose ABC transporter permease [K10440]
H650_15230: D-ribose transporter ATP binding protein [K10441; EC 7.5.2.7]
H650_17215: D-ribose transporter ATP binding protein [K10441; EC 7.5.2.7]
H650_15225: D-ribose pyranase [K06726; EC 5.4.99.62]
H650_05250: arabinose ABC transporter substrate-binding protein [K10537]
araH (H650_05240): arabinose ABC transporter permease [K10538]
araG (H650_05245): arabinose ABC transporter ATP-binding protein [K10539; EC 7.5.2.12]
H650_17780: hypothetical protein [K23508]
H650_17790: sugar ABC transporter permease [K23509]
H650_17795: sugar ABC transporter permease [K23509]
H650_17785: sugar ABC transporter ATP-binding protein [K10820; EC 7.5.2.9]
H650_06520: methyl-galactoside ABC transporter substrate-binding protein [K10540]
mglC (H650_06510): beta-methylgalactoside transporter [K10541]
H650_06515: D-ribose transporter ATP binding protein [K10542; EC 7.5.2.11]
xylF (H650_14285): xylose ABC transporter substrate-binding protein [K10543]
H650_14295: xylose ABC transporter permease [K10544]
H650_14290: xylose ABC transporter ATP-binding protein [K10545; EC 7.5.2.10]
H650_15530: ABC transporter substrate-binding protein [K10559]
H650_15520: branched-chain amino acid ABC transporter permease [K10560]
H650_15515: branched-chain amino acid ABC transporter permease [K10561]
H650_15525: sugar ABC transporter [K10562; EC 7.5.2.-]
H650_13605: glycerol-3-phosphate ABC transporter substrate-binding protein [K05813]
H650_18405: ABC transporter substrate-binding protein [K05813]
H650_13600: glycerol-3-phosphate transporter permease [K05814]
H650_18425: sugar ABC transporter permease [K05814]
H650_13595: glycerol-3-phosphate transporter membrane protein [K05815]
H650_18420: ABC transporter permease [K05815]
ugpC (H650_13590): glycerol-3-phosphate ABC transporter ATP-binding protein [K05816; EC 7.6.2.10]
H650_18410: ABC transporter [K05816; EC 7.6.2.10]
H650_11285: phosphate ABC transporter substrate-binding protein [K02040]
H650_15105: phosphate ABC transporter substrate-binding protein [K02040]
pstC (H650_15100): phosphate transporter permease subunit PstC [K02037]
pstA (H650_15095): phosphate transporter permease subunit PtsA [K02038]
H650_15090: phosphate ABC transporter ATP-binding protein [K02036; EC 7.3.2.1]
H650_09380: phosphonate ABC transporter substrate-binding protein [K02044]
H650_09385: phosphonate ABC transporter permease [K02042]
H650_09390: phosphonate ABC transporter permease [K02042]
H650_09375: phosphonate ABC transporter ATP-binding protein [K02041; EC 7.3.2.2]
H650_02355: ABC transporter substrate-binding protein [K10013]
H650_07450: amino acid ABC transporter substrate-binding protein [K10013]
H650_07435: histidine/lysine/arginine/ornithine ABC transporter permease HisM [K10015]
H650_07440: histidine/lysine/arginine/ornithine ABC transporter permease HisQ [K10016]
H650_07430: histidine ABC transporter ATP-binding protein [K10017; EC 7.4.2.1]
H650_07445: zinc transporter [K10014]
H650_22775: hypothetical protein [K10036]
glnP (H650_22770): glutamine ABC transporter permease [K10037]
H650_22765: ABC transporter [K10038; EC 7.4.2.1]
H650_23140: arginine ABC transporter substrate-binding protein [K09996]
H650_23155: arginine ABC transporter substrate-binding protein [K09997]
artM (H650_23145): arginine transporter permease subunit ArtM [K09998]
H650_23150: arginine transporter permease subunit ArtQ [K09999]
H650_23160: arginine ABC transporter ATP-binding protein [K10000; EC 7.4.2.1]
H650_22080: amino acid transporter [K10001]
H650_22070: glutamate/aspartate transporter permease GltK [K10002]
H650_22075: glutamate/aspartate ABC transporter permease GltJ [K10003]
artP (H650_22065): arginine ABC transporter ATP-binding protein [K10004; EC 7.4.2.1]
H650_02905: amino acid ABC transporter substrate-binding protein [K09969]
H650_12805: amino acid ABC transporter substrate-binding protein [K09969]
H650_02900: amino acid ABC transporter permease [K09970]
H650_12810: amino acid ABC transporter permease [K09970]
H650_02895: polar amino acid ABC transporter permease [K09971]
H650_12815: amino acid ABC transporter permease [K09971]
H650_02890: ABC transporter [K09972; EC 7.4.2.1]
artP (H650_12820): arginine ABC transporter ATP-binding protein [K09972; EC 7.4.2.1]
H650_05355: cystine transporter subunit [K02424]
H650_16965: amino acid ABC transporter substrate-binding protein [K02424]
H650_05345: amino acid ABC transporter permease [K10009]
H650_16975: cysteine ABC transporter permease [K10009]
H650_05340: ABC transporter [K10010; EC 7.4.2.1]
H650_16970: amino acid ABC transporter ATP-binding protein [K10010; EC 7.4.2.1]
H650_13635: amino acid ABC transporter substrate-binding protein [K01999]
H650_13645: amino acid ABC transporter substrate-binding protein [K01999]
H650_13630: hypothetical protein [K01997]
livM (H650_13625): leucine/isoleucine/valine transporter permease subunit [K01998]
livG (H650_13620): amino acid ABC transporter ATP-binding protein [K01995]
livF (H650_13615): amino acid ABC transporter ATP-binding protein [K01996]
H650_10505: methionine ABC transporter substrate-binding protein [K02073]
metQ (H650_19765): methionine ABC transporter substrate-binding protein [K02073]
H650_20860: metal ABC transporter substrate-binding protein [K02073]
H650_21075: methionine ABC transporter ATPase [K02073]
H650_10510: methionine import system permease MetP [K02072]
H650_19770: methionine ABC transporter permease [K02072]
H650_20850: metal ABC transporter permease [K02072]
H650_21085: methionine ABC transporter permease [K02072]
H650_10515: methionine ABC transporter ATP-binding protein [K02071]
metN (H650_19775): methionine ABC transporter ATP-binding protein [K02071]
H650_20855: ABC transporter [K02071]
H650_21080: methionine ABC transporter ATP-binding protein [K02071]
H650_22580: hypothetical protein [K11963]
H650_01745: peptide ABC transporter substrate-binding protein [K15580]
H650_02080: peptide ABC transporter substrate-binding protein [K15580]
H650_23640: ABC transporter substrate-binding protein [K15580]
oppB (H650_01750): peptide ABC transporter permease [K15581]
H650_01755: peptide ABC transporter permease [K15582]
oppD (H650_01760): peptide ABC transporter ATP-binding protein [K15583]
H650_01765: peptide ABC transporter ATP-binding protein [K10823]
H650_02405: peptide ABC transporter substrate-binding protein [K12368]
H650_02565: peptide ABC transporter substrate-binding protein [K12368]
H650_14135: peptide ABC transporter substrate-binding protein [K12368]
H650_14130: peptide ABC transporter permease [K12369]
H650_14125: peptide ABC transporter [K12370]
dppD (H650_14120): peptide ABC transporter ATP-binding protein [K12371]
dppF (H650_14115): peptide ABC transporter ATP-binding protein [K12372]
H650_02020: peptide ABC transporter permease [K19226]
H650_02015: peptide ABC transporter permease [K19227]
H650_02010: peptide ABC transporter permease [K19228]
H650_02005: peptide ABC transporter ATP-binding protein [K19229]
H650_02000: peptide ABC transporter ATP-binding protein [K19230]
H650_13770: nickel ABC transporter substrate-binding protein [K15584]
H650_13775: nickel ABC transporter permease [K15585]
nikC (H650_13780): nickel ABC transporter permease [K15586]
nikD (H650_13785): nickel ABC transporter ATP-binding protein [K15587; EC 7.2.2.11]
nikE (H650_13790): nickel ABC transporter ATP-binding protein [K10824; EC 7.2.2.11]
H650_22915: glutathione ABC transporter substrate-binding protein GsiB [K13889]
H650_22920: glutathione ABC transporter permease [K13890]
H650_22925: glutathione ABC transporter permease GsiD [K13891]
H650_22910: glutathione ABC transporter ATP-binding protein [K13892]
H650_06655: peptide ABC transporter substrate-binding protein [K13893]
H650_06660: microcin C ABC transporter permease YejB [K13894]
H650_06665: microcin C ABC transporter permease [K13895]
H650_06670: microcin C ABC transporter ATP-binding protein YejF [K13896]
H650_21605: antibiotic ABC transporter substrate-binding protein [K23185]
H650_21595: iron-enterobactin transporter membrane protein [K23186]
H650_21590: iron-enterobactin transporter permease [K23187]
H650_21585: iron-enterobactin transporter ATP-binding protein [K23188; EC 7.2.2.17, 7.2.2.-]
H650_19550: iron-hydroxamate transporter substrate-binding subunit [K23227]
H650_19555: iron-hydroxamate transporter permease subunit [K23228]
H650_19545: iron-hydroxamate transporter ATP-binding protein [K10829; EC 7.2.2.16]
H650_19580: vitamin B12 transporter [K06858]
H650_04270: vtamin B12-transporter permease [K06073]
H650_04260: vitamin B12-transporter ATPase [K06074; EC 7.6.2.8]
H650_05015: hypothetical protein [K09815]
znuB (H650_05025): zinc transporter [K09816]
znuC (H650_05020): zinc transporter [K09817; EC 7.2.2.20]
H650_24685: transporter [K09808]
H650_24695: transporter [K09808]
H650_24690: ABC transporter [K09810; EC 7.6.2.-]
H650_18040: lipopolysaccharide ABC transporter permease LptF [K07091]
H650_18045: lipopolysaccharide ABC transporter permease [K11720]
H650_12540: lipopolysaccharide ABC transporter ATP-binding protein [K06861; EC 7.5.2.5]
ftsX (H650_13660): cell division protein FtsX [K09811]
H650_13665: cell division protein FtsE [K09812]
H650_23395: ATP-binding protein [K11085; EC 7.5.2.6]
H650_20740: multidrug ABC transporter ATP-binding protein [K18889]
H650_20745: multidrug ABC transporter ATP-binding protein [K18890]
H650_23290: glutathione ABC transporter ATP-binding protein [K16012]
H650_23295: glutathione ABC transporter ATP-binding protein [K16013]
H650_07055: ABC transporter [K05685; EC 7.6.2.-]
H650_23245: ABC transporter [K05685; EC 7.6.2.-]
H650_07090: multidrug ABC transporter ATP-binding protein [K06159]

Compounds on the reference map, across all species
Orthophosphate; L-Glutamate; D-Glucose; Heme; Manganese; Glycine; Zinc cation; L-Alanine; L-Lysine; L-Aspartate; Glutathione; Sulfate; L-Arginine; L-Glutamine; L-Serine; Copper; L-Ornithine; L-Phenylalanine; Urea; Nitrite; Sucrose; sn-Glycerol 3-phosphate; D-Fructose; Oligopeptide; Dipeptide; Choline; Glycerol; Biotin; D-Ribose; L-Leucine; Putrescine; L-Histidine; myo-Inositol; N-Acetyl-D-glucosamine; L-Proline; L-Amino acid; D-Mannose; Cobalt ion; D-Xylose; L-Valine; Cellobiose; L-Threonine; Maltose; Adenosine; Lactose; Nitrate; Taurine; Riboflavin; L-Arabinose; HCO3-; Nickel; Inosine; Uridine; Spermidine; Thiosulfate; Deoxyguanosine; D-Galacturonate; Lipopolysaccharide; Thiamine; Xylitol; Guanosine; Mannitol; L-Isoleucine; 5-Aminolevulinate; Pectate; Cytidine; Carnitine; L-Cystine; Raffinose; Erythritol; Deoxyuridine; Deoxyadenosine; Betaine; D-Sorbitol; D-Methionine; Phospholipid; Deoxycytidine; Choline sulfate; Cyclomaltodextrin; alpha,alpha-Trehalose; Orthophosphoric monoester; Hydroxyproline; Inositol 1-phosphate; 4-Trimethylammoniobutanoate; 4-Amino-5-hydroxymethyl-2-methylpyrimidine; Sodium cation; Cyanate; D-Allose; Phthalate; Xylobiose; Bacitracin; Chitobiose; Nopaline; D-Rhamnose; Xanthosine; Lipoprotein; Maltotriose; Maltodextrin; Oleandomycin; Isomaltotriose; Digalacturonate; 2-Aminoethylphosphonate; Galactose oligosaccharide; Methyl beta-D-galactoside; (E)-4-(Trimethylammonio)but-2-enoate; Octopine; Ciprofloxacin; Melibiose; Deoxyinosine; Vitamin B12; Fe(III)hydroxamate; Fe(III)dicitrate; Fe-enterobactin; Molybdate; Norfloxacin; Capsular polysaccharide; Lipo-oligosaccharide; Teichoic acid; Hemine; Sparfloxacin; Moxifloxacin; Polymyxin B; Colistin sulfate; Fe2+; Fe3+; Alkanesulfonate; Coelichelin; AI-2; Mannopine; Nickel(2+); N-Formyl-4-amino-5-aminomethyl-2-methylpyrimidine; alpha-1,5-L-Arabinobiose; alpha-1,5-L-Arabinotriose; alpha-1,5-L-Arabinotetraose; Aldotetraouronic acid; Tungstate; D-Galactofuranose; S-Methyl-L-cysteine; Maltotetraose
